GEM-MIT1002_DRAM_SEED_model (C-CoMP-STC/GEM-mit1002): Benzoate degradation
Organism: Alteromonas macleodii
11 reactions and 11 genes.
The model file names no subsystems; reactions are grouped by the subsystem or pathway that their identifiers have in BiGG, VMH, KEGG or MetaCyc, so a group may be only a fragment of its pathway.

1. Catechol:oxygen 2,3-oxidoreductase(decyclizing) (rxn00587_c0), EC 1.13.11.2
   O2 + Catechol → H+ + 2-Hydroxymuconic semialdehyde  (cytosol_0)
   Genes: MIT1002_02094

2. 2 hydroxymuconate semialdehyde formylhydrolase (rxn01896_c0), EC 3.7.1.9
   Formate + H+ + Oxopent-4-enoate ⇌ H2O + 2-Hydroxymuconic semialdehyde  (cytosol_0)
   Genes: MIT1002_02096

3. 2-Hydroxymuconate semialdehyde:NAD+ 6-oxidoreductase (rxn01993_c0), EC 1.2.1.32, 1.2.1.85
   H2O + NAD + 2-Hydroxymuconic semialdehyde ⇌ NADH + 2 H+ + 2-Hydroxymuconate  (cytosol_0)
   Genes: MIT1002_02095

4. 4-oxalocrotonate tautomerase (rxn02788_c0), EC 5.3.2.-, 5.3.2.6
   2-Hydroxymuconate → 4-Oxalocrotonate  (cytosol_0)
   Genes: MIT1002_02101

5. 4-Oxalocrotonate carboxy-lyase (rxn01894_c0), EC 4.1.1.77
   H+ + 4-Oxalocrotonate → CO2 + Oxopent-4-enoate  (cytosol_0)
   Genes: MIT1002_02100

6. 2,3-dihydroxybenzenesulfonate 2,3-dioxygenase (rxn07602_c0), EC 1.13.11.2
   H2O + O2 + 3-Sulfocatechol → 2 H+ + Sulfite + 2-Hydroxymuconate  (cytosol_0)
   Genes: MIT1002_02094

7. Glutaconyl-1-CoA carboxy-lyase (rxn02169_c0), EC 4.1.1.70, 7.2.4.e
   Glutaconyl-1-CoA → CO2 + Crotonyl-CoA  (cytosol_0)
   Genes: MIT1002_01136

8. 4 hydroxy 4 methyl 2 oxoglutarate pyruvate lyase pyruvate forming (rxn00004_c0), EC 4.1.3.17
   Parapyruvate ⇌ 2 Pyruvate  (cytosol_0)
   Genes: MIT1002_03744

9. 4 carboxy 4 hydroxy 2 oxoadipate oxaloacetate lyase pyruvate forming (rxn00255_c0), EC 4.1.3.17
   4-Carboxy-4-hydroxy-2-oxoadipate ⇌ Pyruvate + Oxaloacetate  (cytosol_0)
   Genes: MIT1002_03744

10. 3-hydroxypimeloyl-CoA:NAD+ oxidoreductase (rxn03617_c0), EC 1.1.1.259
   NAD + 3-Hydroxypimelyl-CoA ⇌ NADH + H+ + 3-Ketopimelyl-CoA  (cytosol_0)
   Genes: MIT1002_01287 or MIT1002_00575 or MIT1002_01750

11. dicarboxylate 3oxoacyl-coa thiolase (c7:0) (rxn03866_c0), EC 2.3.1.-
   CoA + 3-Ketopimelyl-CoA ⇌ Acetyl-CoA + Glutaryl-CoA  (cytosol_0)
   Genes: MIT1002_00574

Genes: MIT1002_02094, MIT1002_01136, MIT1002_02100, MIT1002_03744, MIT1002_01287, MIT1002_00575, MIT1002_01750, MIT1002_02096, MIT1002_02095, MIT1002_00574, MIT1002_02101